A KEGG organism pathway
Organism: Athalia rosae (coleseed sawfly) (Eukaryotes > Animals > Insects > Hymenoptera) (part 4 of 9)
Genes are placed on KEGG's reference pathway by orthology. The organism may not use every step.

[Reaction sequence 61]
Step 1: Dolichyl phosphate <=> N-Acetyl-D-glucosaminyldiphosphodolichol. UDP-N-acetyl-alpha-D-glucosamine + Dolichyl phosphate <=> UMP + N-Acetyl-D-glucosaminyldiphosphodolichol (R05969, EC 2.7.8.15). Catalysed by UDP-N-acetylglucosamine--dolichyl-phosphate N-acetylglucosaminephosphotransferase: Alg7 (105692292).
Step 2: N-Acetyl-D-glucosaminyldiphosphodolichol <=> N,N'-Chitobiosyldiphosphodolichol. UDP-N-acetyl-D-glucosamine + N-Acetyl-D-glucosaminyldiphosphodolichol <=> UDP + N,N'-Chitobiosyldiphosphodolichol (R05970, EC 2.4.1.141). Catalysed by beta-1,4-N-acetylglucosaminyltransferase: Alg13 (105687136).
Step 3: N,N'-Chitobiosyldiphosphodolichol <=> (GlcNAc)2 (Man)1 (PP-Dol)1. GDP-D-mannose + N,N'-Chitobiosyldiphosphodolichol <=> GDP + G00003 (R05972, EC 2.4.1.142). Catalysed by beta-1,4-mannosyltransferase: 105689661.
Step 4: (GlcNAc)2 (Man)1 (PP-Dol)1 <=> (GlcNAc)2 (Man)2 (PP-Dol)1. GDP-D-mannose + G00003 <=> GDP + G00004 (R05973, EC 2.4.1.132). Catalysed by alpha-1,3/alpha-1,6-mannosyltransferase: Alg2 (105693402).
Step 5: (GlcNAc)2 (Man)2 (PP-Dol)1 <=> (GlcNAc)2 (Man)3 (PP-Dol)1. GDP-D-mannose + G00004 <=> GDP + G00005 (R06238, EC 2.4.1.257). Catalysed by alpha-1,3/alpha-1,6-mannosyltransferase: Alg2.
Step 6: (GlcNAc)2 (Man)3 (PP-Dol)1 <=> (GlcNAc)2 (Man)4 (PP-Dol)1. G00005 + GDP-D-mannose <=> G10526 + GDP (R06127, EC 2.4.1.131). Catalysed by alpha-1,2-mannosyltransferase: Alg11 (105683736).
Step 7: (GlcNAc)2 (Man)4 (PP-Dol)1 <=> (GlcNAc)2 (Man)5 (PP-Dol)1. G10526 + GDP-D-mannose <=> G00006 + GDP (R06128, EC 2.4.1.131). Catalysed by alpha-1,2-mannosyltransferase: Alg11.
Step 8: (GlcNAc)2 (Man)5 (PP-Dol)1 <=> (GlcNAc)2 (Man)6 (PP-Dol)1. Dolichyl phosphate D-mannose + G00006 <=> Dolichyl phosphate + G10595 (R06258, EC 2.4.1.258). Catalysed by alpha-1,3-mannosyltransferase: Alg3 (105688486).
Step 9: (GlcNAc)2 (Man)6 (PP-Dol)1 <=> (GlcNAc)2 (Man)7 (PP-Dol)1. Dolichyl phosphate D-mannose + G10595 <=> Dolichyl phosphate + G10596 (R06259, EC 2.4.1.259). Catalysed by alpha-1,2-mannosyltransferase: Alg9 (105684122).
Step 10: (GlcNAc)2 (Man)7 (PP-Dol)1 <=> (GlcNAc)2 (Man)8 (PP-Dol)1. Dolichyl phosphate D-mannose + G10596 <=> Dolichyl phosphate + G10597 (R06260, EC 2.4.1.260). Catalysed by alpha-1,6-mannosyltransferase: Alg12 (105693520).
Step 11: (GlcNAc)2 (Man)8 (PP-Dol)1 <=> (GlcNAc)2 (Man)9 (PP-Dol)1. Dolichyl phosphate D-mannose + G10597 <=> Dolichyl phosphate + G00007 (R06261, EC 2.4.1.261). Catalysed by alpha-1,2-mannosyltransferase: Alg9.
Step 12: From the substrate of step 1: Dolichyl phosphate <=> Dolichyl beta-D-glucosyl phosphate. UDP-glucose + Dolichyl phosphate <=> UDP + Dolichyl beta-D-glucosyl phosphate (R01005, EC 2.4.1.117). Catalysed by dolichyl-phosphate beta-glucosyltransferase: wol (105694099).
Step 13: Dolichyl beta-D-glucosyl phosphate + (GlcNAc)2 (Man)9 (PP-Dol)1 <=> (Glc)1 (GlcNAc)2 (Man)9 (PP-Dol)1. Dolichyl D-glucosyl phosphate + G00007 <=> Dolichyl phosphate + G10598 (R06262, EC 2.4.1.267). Catalysed by alpha-1,3-glucosyltransferase: 105683637.
Step 14: (Glc)1 (GlcNAc)2 (Man)9 (PP-Dol)1 <=> (Glc)2 (GlcNAc)2 (Man)9 (PP-Dol)1. Dolichyl D-glucosyl phosphate + G10598 <=> Dolichyl phosphate + G10599 (R06263, EC 2.4.1.265). Catalysed by alpha-1,3-glucosyltransferase: xit (105690179).
Step 15: (Glc)2 (GlcNAc)2 (Man)9 (PP-Dol)1 <=> (Glc)3 (GlcNAc)2 (Man)9 (PP-Dol)1. Dolichyl D-glucosyl phosphate + G10599 <=> Dolichyl phosphate + G00008 (R06264, EC 2.4.1.256). Catalysed by alpha-1,2-glucosyltransferase: Alg10 (105684026).

[Reaction sequence 62]
Step 1: 1-Phosphatidyl-D-myo-inositol <=> (GlcNAc)1 (Ino-P)1. UDP-N-acetyl-D-glucosamine + 1-Phosphatidyl-D-myo-inositol <=> UDP + G00143 (R05916, EC 2.4.1.198). Catalysed by phosphatidylinositol N-acetylglucosaminyltransferase subunit A: PIG-A (105688998); phosphatidylinositol N-acetylglucosaminyltransferase subunit C: PIG-C (105689894); phosphatidylinositol N-acetylglucosaminyltransferase subunit Q: PIG-Q (105686031); phosphatidylinositol N-acetylglucosaminyltransferase subunit P: PIG-P (105687042).
Step 2: (GlcNAc)1 (Ino-P)1 <=> (GlcN)1 (Ino-P)1. G00143 + H2O <=> G00144 + Acetate (R05917, EC 3.5.1.89). Catalysed by N-acetylglucosaminylphosphatidylinositol deacetylase: PIG-L (105692263).
Step 3: (GlcN)1 (Ino-P)1 <=> (GlcN)1 (Ino(acyl)-P)1. G00144 + Palmitoyl-CoA <=> G00145 + CoA (R05918, EC 2.3.-.-). Catalysed by glucosaminylphosphatidylinositol acyltransferase: 105692209.
Step 4: (GlcN)1 (Ino(acyl)-P)1 <=> (GlcN)1 (Ino(acyl)-P)1 (Man)1. Dolichyl phosphate D-mannose + G00145 <=> Dolichyl phosphate + G00146 (R05919, EC 2.4.1.-). Catalysed by GPI mannosyltransferase 1 subunit M: PIG-M (105690756); GPI mannosyltransferase 1 subunit X: PIG-X (105685305).
Step 5: (GlcN)1 (Ino(acyl)-P)1 (Man)1 <=> (GlcN)1 (Ino(acyl)-P)1 (Man)2. G00146 + Dolichyl phosphate D-mannose <=> G13128 + Dolichyl phosphate (R12350, EC 2.4.1.-). Catalysed by GPI mannosyltransferase 2: PIG-V (105689370).
Step 6: (GlcN)1 (Ino(acyl)-P)1 (Man)2 <=> (GlcN)1 (Ino(acyl)-P)1 (Man)2 (EtN)1 (P)1. G13128 + Phosphatidylethanolamine <=> G00148 + 1,2-Diacyl-sn-glycerol (R12351, EC 2.7.-.-). Catalysed by GPI ethanolamine phosphate transferase 1: 105685608.
Step 7: (GlcN)1 (Ino(acyl)-P)1 (Man)2 (EtN)1 (P)1 <=> (GlcN)1 (Ino(acyl)-P)1 (Man)3 (EtN)1 (P)1. Dolichyl phosphate D-mannose + G00148 <=> Dolichyl phosphate + G00149 (R05922, EC 2.4.1.-). Catalysed by GPI mannosyltransferase 3: PIG-B (105691568).
Step 8: (GlcN)1 (Ino(acyl)-P)1 (Man)3 (EtN)1 (P)1 <=> (GlcN)1 (Ino(acyl)-P)1 (Man)3 (EtN)2 (P)2. Phosphatidylethanolamine + G00149 <=> 1,2-Diacyl-sn-glycerol + G13044 (R08107, EC 2.7.-.-). Catalysed by GPI ethanolamine phosphate transferase 2/3 subunit F: PIG-F (105688558); GPI ethanolamine phosphate transferase 3 subunit O: PIG-O (105686616).
Step 9: (GlcN)1 (Ino(acyl)-P)1 (Man)3 (EtN)2 (P)2 <=> (GlcN)1 (Ino(acyl)-P)1 (Man)3 (EtN)3 (P)3. Phosphatidylethanolamine + G13044 <=> 1,2-Diacyl-sn-glycerol + G13152 (R12702, EC 2.7.-.-). Catalysed by GPI ethanolamine phosphate transferase 2/3 subunit F: PIG-F; ethanolamine phosphate transferase 2 subunit G: 105687370, 105687371.

[Reaction sequence 63 (genes listed for only part of it)]
Step 1: D-Ribulose 1,5-bisphosphate <=> 2-Phosphoglycolate + 3-Phospho-D-glycerate. Reaction R03140. No gene is listed for this step.
Step 2: 2-Phosphoglycolate <=> Glycolate. 2-Phosphoglycolate + H2O <=> Glycolate + Orthophosphate (R01334, EC 3.1.3.18). Catalysed by phosphoglycolate phosphatase: 105691296, 105691297.
Step 3: Glycolate + Oxygen <=> Glyoxylate + Hydrogen peroxide (R00475, EC 1.1.3.15). Catalysed by (S)-2-hydroxy-acid oxidase: Hao (105689889).
Step 4: Hydrogen peroxide => Oxygen. 2 Hydrogen peroxide <=> Oxygen + 2 H2O (R00009, EC 1.11.1.6). Catalysed by catalase: Cat (105685002).
Step 5: From the product of step 3: Glyoxylate + L-Glutamate <=> 2-Oxoglutarate + Glycine. Glycine + 2-Oxoglutarate <=> Glyoxylate + L-Glutamate (R00372, EC 2.6.1.44). Catalysed by alanine-glyoxylate transaminase / (R)-3-amino-2-methylpropionate-pyruvate transaminase: 105689693; alanine-glyoxylate transaminase / serine-glyoxylate transaminase / serine-pyruvate transaminase: Agxt (105683442).
* Alternative to step 5: Glyoxylate <=> Glycine. L-Alanine + Glyoxylate <=> Pyruvate + Glycine (R00369, EC 2.6.1.44). Catalysed by alanine-glyoxylate transaminase / (R)-3-amino-2-methylpropionate-pyruvate transaminase: 105689693; alanine-glyoxylate transaminase / serine-glyoxylate transaminase / serine-pyruvate transaminase: Agxt.
Step 6: Glycine <=> L-Serine. Reaction R00945 (Shmt), as in step 1 of reaction sequence 24.
Step 7: L-Serine + Glyoxylate <=> Hydroxypyruvate + Glycine (R00588, EC 2.6.1.45). Catalysed by alanine-glyoxylate transaminase / serine-glyoxylate transaminase / serine-pyruvate transaminase: Agxt.
Step 8: Hydroxypyruvate <=> D-Glycerate. D-Glycerate + NAD+ <=> Hydroxypyruvate + NADH + H+ (R01388, EC 1.1.1.81). Catalysed by glyoxylate/hydroxypyruvate reductase: 105684251. Alternatively: D-Glycerate + NADP+ <=> Hydroxypyruvate + NADPH + H+ (R01392, EC 1.1.1.79, 1.1.1.81). Catalysed by glyoxylate/hydroxypyruvate reductase: 105684251.
Step 9: D-Glycerate <=> 3-Phospho-D-glycerate. Reaction R01514. No gene is listed for this step.
Step 10: From the product of step 7: Glycine <=> Ammonia. Reaction R01221 (105687114, 105691624, 105689165, ppl), as in step 4 of reaction sequence 35.

[Reaction sequence 64 (genes listed for only part of it)]
Step 1: GTP <=> Formamidopyrimidine nucleoside triphosphate. Reaction R00428 (Pu), as in step 1 of reaction sequence 20.
Step 2: Formamidopyrimidine nucleoside triphosphate <=> 2,5-Diaminopyrimidine nucleoside triphosphate. Reaction R05046 (Pu), as in step 2 of reaction sequence 20.
Step 3: 2,5-Diaminopyrimidine nucleoside triphosphate <=> 2,5-Diamino-6-(5'-triphosphoryl-3',4'-trihydroxy-2'-oxopentyl)-amino-4-oxopyrimidine. Reaction R05048 (Pu), as in step 3 of reaction sequence 20.
Step 4: 2,5-Diamino-6-(5'-triphosphoryl-3',4'-trihydroxy-2'-oxopentyl)-amino-4-oxopyrimidine <=> 7,8-Dihydroneopterin 3'-triphosphate. Reaction R04639 (Pu), as in step 4 of reaction sequence 20.
Step 5: 7,8-Dihydroneopterin 3'-triphosphate <=> Dihydroneopterin phosphate. Reaction R04638. No gene is listed for this step.
Step 6: Dihydroneopterin phosphate <=> 7,8-Dihydroneopterin. Reaction R04621. No gene is listed for this step.
* Alternative to steps 5-6: 7,8-Dihydroneopterin 3'-triphosphate <=> 7,8-Dihydroneopterin. 7,8-Dihydroneopterin 3'-triphosphate + 3 H2O <=> 7,8-Dihydroneopterin + 3 Orthophosphate (R04620, EC 3.1.3.1). Catalysed by alkaline phosphatase: 105683179, 105683975, 105689183, 105691833.
Step 7: 7,8-Dihydroneopterin <=> 6-(Hydroxymethyl)-7,8-dihydropterin. Reaction R03504. No gene is listed for this step.
Step 8: 6-(Hydroxymethyl)-7,8-dihydropterin <=> 6-Hydroxymethyl-7,8-dihydropterin diphosphate. Reaction R03503. No gene is listed for this step.
Step 9: From the product of step 7: 6-(Hydroxymethyl)-7,8-dihydropterin <=> Dihydropteroate. Reaction R03066. No gene is listed for this step.
Step 10: From the product of step 8: 6-Hydroxymethyl-7,8-dihydropterin diphosphate <=> Dihydropteroate. Reaction R03067. No gene is listed for this step.
Step 11: Dihydropteroate <=> Dihydrofolate. ATP + Dihydropteroate + L-Glutamate <=> ADP + Orthophosphate + Dihydrofolate (R02237, EC 6.3.2.17). Catalysed by folylpolyglutamate synthase: Fpgs1 (105683448).
Step 12: Dihydrofolate <=> Tetrahydrofolate. Tetrahydrofolate + NAD+ <=> Dihydrofolate + NADH + H+ (R00936, EC 1.5.1.3). Catalysed by dihydrofolate reductase: Dhfr (105689374). Alternatively: Tetrahydrofolate + NADP+ <=> Dihydrofolate + NADPH + H+ (R00939, EC 1.5.1.3). Catalysed by dihydrofolate reductase: Dhfr.

[Reaction sequence 65 (genes listed for only part of it)]
Step 1: L-Methionine <=> S-Adenosyl-L-methionine. Reaction R00177 (105692085, 105692158), as in step 1 of reaction sequence 31.
Step 2: S-Adenosyl-L-methionine <=> S-Adenosylmethioninamine. S-Adenosyl-L-methionine + H+ <=> S-Adenosylmethioninamine + CO2 (R00178, EC 4.1.1.50). Catalysed by S-adenosylmethionine decarboxylase: SamDC (105688508).
Step 3: S-Adenosylmethioninamine <=> 5'-Methylthioadenosine. S-Adenosylmethioninamine + Putrescine <=> 5'-Methylthioadenosine + Spermidine (R01920, EC 2.5.1.16). Catalysed by spermidine synthase: SpdS (105683608).
Step 4: 5'-Methylthioadenosine <=> 5-Methylthio-D-ribose. Reaction R01401. No gene is listed for this step.
Step 5: 5-Methylthio-D-ribose <=> S-Methyl-5-thio-D-ribose 1-phosphate. Reaction R04143. No gene is listed for this step.
* Alternative to steps 4-5: 5'-Methylthioadenosine <=> S-Methyl-5-thio-D-ribose 1-phosphate. 5'-Methylthioadenosine + Orthophosphate <=> Adenine + S-Methyl-5-thio-D-ribose 1-phosphate (R01402, EC 2.4.2.28). Catalysed by 5'-methylthioadenosine phosphorylase: 105692675.
Step 6: S-Methyl-5-thio-D-ribose 1-phosphate <=> S-Methyl-5-thio-D-ribulose 1-phosphate (R04420, EC 5.3.1.23). Catalysed by methylthioribose-1-phosphate isomerase: 105691153.
Step 7: S-Methyl-5-thio-D-ribulose 1-phosphate <=> 2,3-Diketo-5-methylthiopentyl-1-phosphate. S-Methyl-5-thio-D-ribulose 1-phosphate <=> 2,3-Diketo-5-methylthiopentyl-1-phosphate + H2O (R07392, EC 4.2.1.109). Catalysed by methylthioribulose-1-phosphate dehydratase: 105690743.
Step 8: 2,3-Diketo-5-methylthiopentyl-1-phosphate <=> 2-Hydroxy-3-keto-5-methylthiopentenyl-1-phosphate. Reaction R07393. No gene is listed for this step.
Step 9: 2-Hydroxy-3-keto-5-methylthiopentenyl-1-phosphate <=> 1,2-Dihydroxy-5-(methylthio)pent-1-en-3-one. Reaction R07394. No gene is listed for this step.
Step 10: 1,2-Dihydroxy-5-(methylthio)pent-1-en-3-one <=> 4-Methylthio-2-oxobutanoic acid. 1,2-Dihydroxy-5-(methylthio)pent-1-en-3-one + Oxygen <=> 4-Methylthio-2-oxobutanoic acid + Formate (R07364, EC 1.13.11.54). Catalysed by 1,2-dihydroxy-3-keto-5-methylthiopentene dioxygenase: Adi1 (105688054).
Step 11: 4-Methylthio-2-oxobutanoic acid <=> L-Methionine. 4-Methylthio-2-oxobutanoic acid + L-Glutamate <=> L-Methionine + 2-Oxoglutarate (R07396, EC 2.6.1.5). Catalysed by tyrosine aminotransferase: Tat.

[Reaction sequence 66 (genes listed for only part of it)]
Step 1: Heparan sulfate <=> (GlcA)2 (GlcN)1 (GlcNAc)1 (LIdoA)1 (S)4. Heparan sulfate + H2O <=> Heparan sulfate + G13034 (R07811, EC 3.2.1.166). Catalysed by heparanase: 105686912.
Step 2: (GlcA)2 (GlcN)1 (GlcNAc)1 (LIdoA)1 (S)4 <=> (GlcA)2 (GlcN)1 (GlcNAc)1 (LIdoA)1 (S)3. G13034 + H2O <=> G13035 + Sulfate (R07812, EC 3.1.6.13). Catalysed by iduronate 2-sulfatase: Ids (105694097).
Step 3: (GlcA)2 (GlcN)1 (GlcNAc)1 (LIdoA)1 (S)3 <=> (GlcA)2 (GlcN)1 (GlcNAc)1 (S)3. Reaction R07813. No gene is listed for this step.
Step 4: (GlcA)2 (GlcN)1 (GlcNAc)1 (S)3 <=> (GlcA)2 (GlcN)1 (GlcNAc)1 (S)2. G13036 + H2O <=> G13037 + Sulfate (R07814, EC 3.10.1.1). Catalysed by N-sulfoglucosamine sulfohydrolase: Sgsh (105686463).
Step 5: (GlcA)2 (GlcN)1 (GlcNAc)1 (S)2 <=> (GlcA)2 (GlcNAc)2 (S)2. Acetyl-CoA + G13037 <=> CoA + G13038 (R07815, EC 2.3.1.78). Catalysed by heparan-alpha-glucosaminide N-acetyltransferase: 105684723, 105690407.
Step 6: (GlcA)2 (GlcNAc)2 (S)2 <=> (GlcA)2 (GlcNAc)1 (S)2. G13038 + H2O <=> G13039 + N-Acetyl-D-glucosamine (R07816, EC 3.2.1.50). Catalysed by alpha-N-acetylglucosaminidase: Naglu (105689214).
Step 7: (GlcA)2 (GlcNAc)1 (S)2 <=> (GlcA)2 (GlcNAc)1 (S)1. Reaction R07817. No gene is listed for this step.
Step 8: (GlcA)2 (GlcNAc)1 (S)1 <=> (GlcA)1 (GlcNAc)1 (S)1. G13040 + H2O <=> G09660 + D-Glucuronate (R07818, EC 3.2.1.31). Catalysed by beta-glucuronidase: 105691822.
Step 9: (GlcA)1 (GlcNAc)1 (S)1 <=> (GlcA)1 (GlcNAc)1. G09660 + H2O <=> G02632 + Sulfate (R07819, EC 3.1.6.14). Catalysed by N-acetylglucosamine-6-sulfatase: 105683143.

[Reaction sequence 67]
Step 1: L-Glutamine <=> Carbamoyl phosphate. 2 ATP + L-Glutamine + HCO3- + H2O <=> 2 ADP + Orthophosphate + L-Glutamate + Carbamoyl phosphate (R00575, EC 6.3.5.5). Catalysed by carbamoyl-phosphate synthase / aspartate carbamoyltransferase / dihydroorotase: rudimentary (105693755).
Step 2: Carbamoyl phosphate <=> N-Carbamoyl-L-aspartate. Carbamoyl phosphate + L-Aspartate <=> Orthophosphate + N-Carbamoyl-L-aspartate (R01397, EC 2.1.3.2). Catalysed by carbamoyl-phosphate synthase / aspartate carbamoyltransferase / dihydroorotase: rudimentary.
Step 3: N-Carbamoyl-L-aspartate <=> (S)-Dihydroorotate. (S)-Dihydroorotate + H2O <=> N-Carbamoyl-L-aspartate (R01993, EC 3.5.2.3). Catalysed by carbamoyl-phosphate synthase / aspartate carbamoyltransferase / dihydroorotase: rudimentary.
Step 4: (S)-Dihydroorotate <=> Orotate. (S)-Dihydroorotate + Quinone <=> Orotate + Hydroquinone (R01868, EC 1.3.5.2). Catalysed by dihydroorotate dehydrogenase: 105683578, 105692720, 125502024.
Step 5: Orotate + 5-Phospho-alpha-D-ribose 1-diphosphate <=> Orotidine 5'-phosphate. Orotidine 5'-phosphate + Diphosphate <=> Orotate + 5-Phospho-alpha-D-ribose 1-diphosphate (R01870, EC 2.4.2.10). Catalysed by uridine monophosphate synthetase: 105682956, r-l (105687365), 125501163.
Step 6: Orotidine 5'-phosphate <=> UMP. Orotidine 5'-phosphate <=> UMP + CO2 (R00965, EC 4.1.1.23). Catalysed by uridine monophosphate synthetase: 105682956, r-l, 125501163.

[Reaction sequence 68 (genes listed for only part of it)]
Step 1: Propanoyl-CoA <=> Propenoyl-CoA. Electron-transferring flavoprotein + Propanoyl-CoA <=> Reduced electron-transferring flavoprotein + Propenoyl-CoA (R04432, EC 1.3.8.1). Catalysed by butyryl-CoA dehydrogenase: Arc42. Alternatively: Propanoyl-CoA + Oxygen <=> Propenoyl-CoA + Hydrogen peroxide (R12356, EC 1.3.3.6). Catalysed by acyl-CoA oxidase: 105685367, Acox3, ACOX1.
Step 2: Propenoyl-CoA <=> 3-Hydroxypropionyl-CoA. 3-Hydroxypropionyl-CoA <=> Propenoyl-CoA + H2O (R03045, EC 4.2.1.17). Catalysed by enoyl-CoA hydratase: 105689950; enoyl-CoA hydratase / long-chain 3-hydroxyacyl-CoA dehydrogenase: Mtpalpha.
Step 3: 3-Hydroxypropionyl-CoA <=> 3-Hydroxypropanoate. 3-Hydroxypropanoate + CoA <=> 3-Hydroxypropionyl-CoA + H2O (R03158, EC 3.1.2.4). Catalysed by 3-hydroxyisobutyryl-CoA hydrolase: Hibch (105692082).
Step 4: 3-Hydroxypropanoate <=> 3-Oxopropanoate. Reaction R01608. No gene is listed for this step.
Step 5: 3-Oxopropanoate <=> Acetyl-CoA. 3-Oxopropanoate + CoA + NAD+ <=> Acetyl-CoA + CO2 + NADH + H+ (R00705, EC 1.2.1.18, 1.2.1.27). Catalysed by malonate-semialdehyde dehydrogenase (acetylating) / methylmalonate-semialdehyde dehydrogenase: 105686201. Alternatively: 3-Oxopropanoate + CoA + NADP+ <=> Acetyl-CoA + CO2 + NADPH + H+ (R00706, EC 1.2.1.18). Catalysed by malonate-semialdehyde dehydrogenase (acetylating) / methylmalonate-semialdehyde dehydrogenase: 105686201.

[Reaction sequence 69 (genes listed for only part of it)]
Step 1: Xanthine <=> Urate. Reaction R02103 (105683935, ry), as in step 7 of reaction sequence 11. Alternatively: Reaction R02107 (105683935, ry), as in step 7 of reaction sequence 11.
Step 2: Urate <=> 5-Hydroxyisourate. Urate + Oxygen + H2O <=> 5-Hydroxyisourate + Hydrogen peroxide (R02106, EC 1.7.3.3). Catalysed by urate oxidase: 105689784.
Step 3: 5-Hydroxyisourate <=> 5-Hydroxy-2-oxo-4-ureido-2,5-dihydro-1H-imidazole-5-carboxylate. Reaction R06601. No gene is listed for this step.
Step 4: 5-Hydroxy-2-oxo-4-ureido-2,5-dihydro-1H-imidazole-5-carboxylate <=> (S)-Allantoin. 5-Hydroxy-2-oxo-4-ureido-2,5-dihydro-1H-imidazole-5-carboxylate <=> (S)-Allantoin + CO2 (R06604, EC 4.1.1.97). Catalysed by 2-oxo-4-hydroxy-4-carboxy-5-ureidoimidazoline decarboxylase: 105691233.
Step 5: (S)-Allantoin <=> Allantoate. (S)-Allantoin + H2O <=> Allantoate (R02425, EC 3.5.2.5). Catalysed by allantoinase: 105691679.
Step 6: Allantoate <=> Urea. Allantoate + H2O <=> (S)-Ureidoglycolate + Urea (R02422, EC 3.5.3.4). Catalysed by allantoicase: 105689090.

[Reaction sequence 70 (genes listed for only part of it)]
Step 1: (25S)-3alpha,7alpha,12alpha-Trihydroxy-5beta-cholestan-26-oyl-CoA <=> (24E)-3alpha,7alpha,12alpha-Trihydroxy-5beta-cholest-24-enoyl-CoA. Reaction R08735. No gene is listed for this step.
Step 2: (24E)-3alpha,7alpha,12alpha-Trihydroxy-5beta-cholest-24-enoyl-CoA <=> (24R,25R)-3alpha,7alpha,12alpha,24-Tetrahydroxy-5beta-cholestanoyl-CoA. (24R,25R)-3alpha,7alpha,12alpha,24-Tetrahydroxy-5beta-cholestanoyl-CoA <=> (24E)-3alpha,7alpha,12alpha-Trihydroxy-5beta-cholest-24-enoyl-CoA + H2O (R04813, EC 4.2.1.107). Catalysed by (3R)-3-hydroxyacyl-CoA dehydrogenase / 3a,7a,12a-trihydroxy-5b-cholest-24-enoyl-CoA hydratase / enoyl-CoA hydratase 2: Mfe2.
Step 3: (24R,25R)-3alpha,7alpha,12alpha,24-Tetrahydroxy-5beta-cholestanoyl-CoA <=> 3alpha,7alpha,12alpha-Trihydroxy-5beta-24-oxocholestanoyl-CoA. (24R,25R)-3alpha,7alpha,12alpha,24-Tetrahydroxy-5beta-cholestanoyl-CoA + NAD+ <=> 3alpha,7alpha,12alpha-Trihydroxy-5beta-24-oxocholestanoyl-CoA + NADH + H+ (R04812, EC 1.1.1.-). Catalysed by (3R)-3-hydroxyacyl-CoA dehydrogenase / 3a,7a,12a-trihydroxy-5b-cholest-24-enoyl-CoA hydratase / enoyl-CoA hydratase 2: Mfe2.
Step 4: 3alpha,7alpha,12alpha-Trihydroxy-5beta-24-oxocholestanoyl-CoA <=> Choloyl-CoA. Propanoyl-CoA + Choloyl-CoA <=> CoA + 3alpha,7alpha,12alpha-Trihydroxy-5beta-24-oxocholestanoyl-CoA (R03719, EC 2.3.1.176). Catalysed by sterol carrier protein 2: ScpX.
Step 5: New starting compound: (25S)-3alpha,7alpha-Dihydroxy-5beta-cholestanoyl-CoA <=> (24E)-3alpha,7alpha-Dihydroxy-5beta-cholest-24-enoyl-CoA. Reaction R08740. No gene is listed for this step.
Step 6: (24E)-3alpha,7alpha-Dihydroxy-5beta-cholest-24-enoyl-CoA <=> (24R,25R)-3alpha,7alpha,24-Trihydroxy-5beta-cholestanoyl-CoA. (24E)-3alpha,7alpha-Dihydroxy-5beta-cholest-24-enoyl-CoA + H2O <=> (24R,25R)-3alpha,7alpha,24-Trihydroxy-5beta-cholestanoyl-CoA (R04809, EC 4.2.1.107). Catalysed by (3R)-3-hydroxyacyl-CoA dehydrogenase / 3a,7a,12a-trihydroxy-5b-cholest-24-enoyl-CoA hydratase / enoyl-CoA hydratase 2: Mfe2.
Step 7: (24R,25R)-3alpha,7alpha,24-Trihydroxy-5beta-cholestanoyl-CoA <=> 3alpha,7alpha-Dihydroxy-5beta-24-oxocholestanoyl-CoA. (24R,25R)-3alpha,7alpha,24-Trihydroxy-5beta-cholestanoyl-CoA + NAD+ <=> 3alpha,7alpha-Dihydroxy-5beta-24-oxocholestanoyl-CoA + NADH + H+ (R04810, EC 1.1.1.-). Catalysed by (3R)-3-hydroxyacyl-CoA dehydrogenase / 3a,7a,12a-trihydroxy-5b-cholest-24-enoyl-CoA hydratase / enoyl-CoA hydratase 2: Mfe2.
Step 8: 3alpha,7alpha-Dihydroxy-5beta-24-oxocholestanoyl-CoA <=> Chenodeoxycholoyl-CoA. Propanoyl-CoA + Chenodeoxycholoyl-CoA <=> CoA + 3alpha,7alpha-Dihydroxy-5beta-24-oxocholestanoyl-CoA (R04811, EC 2.3.1.176). Catalysed by sterol carrier protein 2: ScpX.

[Reaction sequence 71 (genes listed for only part of it)]
Step 1: L-Glutamyl-tRNA(Glu) <=> (S)-4-Amino-5-oxopentanoate. Reaction R04109. No gene is listed for this step.
Step 2: (S)-4-Amino-5-oxopentanoate <=> 5-Aminolevulinate. Reaction R02272. No gene is listed for this step.
Step 3: 5-Aminolevulinate <=> Porphobilinogen. Reaction R00036 (Pbgs), as in step 2 of reaction sequence 15.
Step 4: Porphobilinogen <=> Hydroxymethylbilane. Reaction R00084 (l(3)02640), as in step 3 of reaction sequence 15.
Step 5: Hydroxymethylbilane <=> Uroporphyrinogen III. Reaction R03165 (Uros1), as in step 4 of reaction sequence 15.
Step 6: Uroporphyrinogen III <=> Coproporphyrinogen III. Reaction R03197 (Urod), as in step 5 of reaction sequence 15.
Step 7: Coproporphyrinogen III <=> Coproporphyrin III. Coproporphyrinogen III + 3 Oxygen <=> Coproporphyrin III + 3 Hydrogen peroxide (R04178, EC 1.3.3.15). Catalysed by protoporphyrinogen/coproporphyrinogen III oxidase: Ppox.
Step 8: Coproporphyrin III <=> Fe-coproporphyrin III. Fe-coproporphyrin III + 2 H+ <=> Coproporphyrin III + Fe2+ (R11329, EC 4.99.1.9). Catalysed by protoporphyrin/coproporphyrin ferrochelatase: FeCH.
Step 9: Fe-coproporphyrin III <=> Heme. Reaction R11522. No gene is listed for this step.

[Reaction sequence 72 (genes listed for only part of it)]
Step 1: (GlcNAc)3 (Man)5 (Asn)1 <=> (GlcNAc)3 (Man)3 (Asn)1. G00013 + 2 H2O <=> G00014 + 2 alpha-D-Mannose (R05984, EC 3.2.1.114). Catalysed by alpha-mannosidase II: alpha-Man-IIa (105693438).
Step 2: (GlcNAc)3 (Man)3 (Asn)1 <=> (GlcNAc)4 (Man)3 (Asn)1. UDP-N-acetyl-D-glucosamine + G00014 <=> UDP + G00015 (R05985, EC 2.4.1.143). Catalysed by alpha-1,6-mannosyl-glycoprotein beta-1,2-N-acetylglucosaminyltransferase: Mgat2 (105691934).
Step 3: (GlcNAc)4 (Man)3 (Asn)1 <=> (GlcNAc)5 (Man)3 (Asn)1. UDP-N-acetyl-D-glucosamine + G00015 <=> UDP + G00019 (R05986, EC 2.4.1.144). Catalysed by beta-1,4-mannosyl-glycoprotein beta-1,4-N-acetylglucosaminyltransferase: Mgat3 (105692291).
Step 4: From the product of step 2: (GlcNAc)4 (Man)3 (Asn)1 <=> (GlcNAc)5 (Man)3 (Asn)1. UDP-N-acetyl-D-glucosamine + G00015 <=> UDP + G00020 (R05987, EC 2.4.1.145). Catalysed by alpha-1,3-mannosylglycoprotein beta-1,4-N-acetylglucosaminyltransferase A/B: Mgat4a (105686473).
Step 5: (GlcNAc)5 (Man)3 (Asn)1 <=> (GlcNAc)6 (Man)3 (Asn)1. Reaction R05991. No gene is listed for this step.
Step 6: (GlcNAc)6 (Man)3 (Asn)1 <=> (GlcNAc)7 (Man)3 (Asn)1. Reaction R05992. No gene is listed for this step.
Step 7: From the product of step 2: (GlcNAc)4 (Man)3 (Asn)1 <=> Core fucose. GDP-L-fucose + G00015 <=> GDP + Core fucose (R05988, EC 2.4.1.68). Catalysed by glycoprotein 6-alpha-L-fucosyltransferase: FucT6 (105686200).
Step 8: Core fucose <=> (Gal)2 (GlcNAc)4 (LFuc)1 (Man)3 (Asn)1. Reaction R05989. No gene is listed for this step.
Step 9: (Gal)2 (GlcNAc)4 (LFuc)1 (Man)3 (Asn)1 <=> DS 3. Reaction R05990. No gene is listed for this step.

[Reaction sequence 73 (genes listed for only part of it)]
Step 1: L-Tyrosine <=> 3,4-Dihydroxy-L-phenylalanine. L-Tyrosine + Oxygen <=> 3,4-Dihydroxy-L-phenylalanine + H2O (R00731, EC 1.14.18.1). Catalysed by tyrosinase: PPO (105692091). Alternatively: Tetrahydrobiopterin + L-Tyrosine + Oxygen <=> 3,4-Dihydroxy-L-phenylalanine + Dihydrobiopterin + H2O (R01815, EC 1.14.16.2). Catalysed by tyrosine 3-monooxygenase: ple (105693613).
Step 2: 3,4-Dihydroxy-L-phenylalanine <=> Dopamine. 3,4-Dihydroxy-L-phenylalanine <=> Dopamine + CO2 (R02080, EC 4.1.1.28). Catalysed by aromatic-L-amino-acid/L-tryptophan decarboxylase: 105689590, Ddc (105689604), 105689616.
Step 3: Dopamine <=> L-Noradrenaline. Dopamine + 2 Ascorbate + Oxygen <=> L-Noradrenaline + 2 Monodehydroascorbate + H2O (R02535, EC 1.14.17.1). Catalysed by dopamine beta-monooxygenase: Tbh (105685648).
Step 4: L-Noradrenaline <=> L-Adrenaline. Reaction R02533. No gene is listed for this step.

[Reaction sequence 74 (genes listed for only part of it)]
Step 1: Keratan sulfate <=> (Gal)2 (GlcNAc)2 (S)3. Reaction R07805. No gene is listed for this step.
Step 2: (Gal)2 (GlcNAc)2 (S)3 <=> (Gal)2 (GlcNAc)2 (S)2. Reaction R07806. No gene is listed for this step.
Step 3: (Gal)2 (GlcNAc)2 (S)2 <=> (Gal)1 (GlcNAc)2 (S)2. G01977 + H2O <=> G13073 + D-Galactose (R07807, EC 3.2.1.23). Catalysed by beta-galactosidase: 105693172.
Step 4: (Gal)1 (GlcNAc)2 (S)2 <=> (Gal)1 (GlcNAc)2 (S)1. G13073 + H2O <=> G13074 + Sulfate (R07808, EC 3.1.6.14). Catalysed by N-acetylglucosamine-6-sulfatase: 105683143.
Step 5: (Gal)1 (GlcNAc)2 (S)1 <=> (Gal)1 (GlcNAc)1 (S)1. G13074 + H2O <=> G01391 + N-Acetyl-D-glucosamine (R07809, EC 3.2.1.52). Catalysed by hexosaminidase: 105689600, 105690239, Hexo1 (105693688).
* Alternative to steps 4-5: (Gal)1 (GlcNAc)2 (S)2 <=> (Gal)1 (GlcNAc)1 (S)1. G13073 + H2O <=> G01391 + N-Acetyl-D-glucosamine 6-sulfate (R07810, EC 3.2.1.52). Catalysed by hexosaminidase: 105689600, 105690239, Hexo1.

[Reaction sequence 75]
Step 1: Octanoyl-[acp] <=> [Lipoyl-carrier protein E2]-N6-octanoyl-L-lysine. Octanoyl-[acp] + Lipoyl-carrier protein E2 <=> [Lipoyl-carrier protein E2]-N6-octanoyl-L-lysine + Acyl-carrier protein (R12427, EC 2.3.1.181). Catalysed by lipoyltransferase 1: Lipt1.
Step 2: [Lipoyl-carrier protein E2]-N6-octanoyl-L-lysine <=> Enzyme N6-(dihydrolipoyl)lysine. [Lipoyl-carrier protein E2]-N6-octanoyl-L-lysine + [Fe-S] cluster scaffold protein carrying a [4Fe-4S]2+ cluster + 2 S-Adenosyl-L-methionine + 2 Reduced [2Fe-2S] ferredoxin + 8 H+ <=> Enzyme N6-(dihydrolipoyl)lysine + [Fe-S] cluster scaffold protein + 2 Hydrogen sulfide + 4 Fe2+ + 2 L-Methionine + 2 5'-Deoxyadenosine + 2 Oxidized [2Fe-2S] ferredoxin (R12423, EC 2.8.1.8). Catalysed by lipoyl synthase: Las.
Step 3: From the substrate of step 1: Octanoyl-[acp] <=> [Glycine cleavage system H]-N6-octanoyl-L-lysine. Reaction R12428 (Lipt2), as in step 1 of reaction sequence 53.
Step 4: [Glycine cleavage system H]-N6-octanoyl-L-lysine <=> Dihydrolipoylprotein. Reaction R12424 (Las), as in step 2 of reaction sequence 53.

[Reaction sequence 76 (genes listed for only part of it)]
Step 1: 1D-myo-Inositol 1,3,4,5-tetrakisphosphate <=> 1D-myo-Inositol 1,3,4-trisphosphate. 1D-myo-Inositol 1,3,4,5-tetrakisphosphate + H2O <=> 1D-myo-Inositol 1,3,4-trisphosphate + Orthophosphate (R03430, EC 3.1.3.56). Catalysed by inositol polyphosphate 5-phosphatase INPP5J/K: 105687702.
Step 2: 1D-myo-Inositol 1,3,4-trisphosphate <=> D-myo-Inositol 3,4-bisphosphate. 1D-myo-Inositol 1,3,4-trisphosphate + H2O <=> D-myo-Inositol 3,4-bisphosphate + Orthophosphate (R03427, EC 3.1.3.57). Catalysed by inositol polyphosphate 1-phosphatase: Ipp (105693436).
Step 3: D-myo-Inositol 3,4-bisphosphate <=> 1D-myo-Inositol 3-phosphate. Reaction R04372. No gene is listed for this step.
Step 4: 1D-myo-Inositol 3-phosphate <=> myo-Inositol. 1D-myo-Inositol 3-phosphate + H2O <=> myo-Inositol + Orthophosphate (R01187, EC 3.1.3.25). Catalysed by myo-inositol-1(or 4)-monophosphatase: 105686620, 105689118.

[Reaction sequence 77 (genes listed for only part of it)]
Step 1: D-Glucose 1-phosphate <=> UDP-glucose. Reaction R00289 (UGP), as in step 3 of reaction sequence 50.
Step 2: UDP-glucose <=> Amylose. UDP-glucose + Amylose <=> UDP + Amylose (R00292, EC 2.4.1.11). Catalysed by glycogen synthase: GlyS (105686066).
Step 3: From the substrate of step 1: D-Glucose 1-phosphate <=> ADP-glucose. Reaction R00948. No gene is listed for this step.
Step 4: ADP-glucose <=> Amylose. Reaction R02421. No gene is listed for this step.
Step 5: Amylose <=> Starch (R02110, EC 2.4.1.18). Catalysed by 1,4-alpha-glucan branching enzyme: AGBE (105693379).

[Reaction sequence 78 (genes listed for only part of it)]
Step 1: Pregnenolone <=> 17alpha-Hydroxypregnenolone. Reaction R03783. No gene is listed for this step.
Step 2: 17alpha-Hydroxypregnenolone <=> Dehydroepiandrosterone. Reaction R08517. No gene is listed for this step.
Step 3: Dehydroepiandrosterone <=> Androstenedione. Dehydroepiandrosterone + NAD+ <=> Androstenedione + NADH + H+ (R01837, EC 1.1.1.145, 5.3.3.1). Catalysed by 3beta-hydroxy-Delta5-steroid dehydrogenase / steroid Delta-isomerase: 105683351.
Step 4: Androstenedione <=> Testosterone. Testosterone + NAD+ <=> Androstenedione + NADH + H+ (R01836, EC 1.1.1.239). Catalysed by 17beta-estradiol 17-dehydrogenase / 3alpha(17beta)-hydroxysteroid dehydrogenase (NAD+) / 3-oxoacyl-[acyl-carrier protein] reductase alpha subunit: 105684801.
Step 5: Testosterone <=> Dihydrotestosterone. Dihydrotestosterone + NADP+ <=> Testosterone + NADPH + H+ (R02497, EC 1.3.1.22). Catalysed by 3-oxo-5-alpha-steroid 4-dehydrogenase 3 / polyprenol reductase: 105685902.

[Reaction sequence 79 (genes listed for only part of it)]
Step 1: Putrescine <=> N-Acetylputrescine. Reaction R01156. No gene is listed for this step.
Step 2: N-Acetylputrescine <=> N4-Acetylaminobutanal. N-Acetylputrescine + H2O + Oxygen <=> N4-Acetylaminobutanal + Ammonia + Hydrogen peroxide (R04025, EC 1.4.3.4). Catalysed by monoamine oxidase: 105689232.
Step 3: N4-Acetylaminobutanal <=> 4-Acetamidobutanoate. N4-Acetylaminobutanal + NAD+ + H2O <=> 4-Acetamidobutanoate + NADH + H+ (R05050, EC 1.2.1.3). Catalysed by aldehyde dehydrogenase (NAD+): Aldh, 105690384; aldehyde dehydrogenase family 7 member A1: Aldh7A1.
Step 4: 4-Acetamidobutanoate <=> 4-Aminobutanoate. Reaction R01987. No gene is listed for this step.

[Reaction sequence 80 (genes listed for only part of it)]
Step 1: L-Tryptophan <=> 5-Hydroxy-L-tryptophan. Tetrahydrobiopterin + L-Tryptophan + Oxygen <=> 5-Hydroxy-L-tryptophan + Dihydrobiopterin + H2O (R01814, EC 1.14.16.4). Catalysed by tryptophan 5-monooxygenase: Trhn (105693587).
Step 2: 5-Hydroxy-L-tryptophan <=> Serotonin. 5-Hydroxy-L-tryptophan <=> Serotonin + CO2 (R02701, EC 4.1.1.28). Catalysed by aromatic-L-amino-acid/L-tryptophan decarboxylase: 105689590, Ddc, 105689616.
Step 3: Serotonin <=> N-Acetylserotonin. Reaction R02911. No gene is listed for this step.
Step 4: N-Acetylserotonin <=> Melatonin. Reaction R03130. No gene is listed for this step.

Name of this pathway: Metabolic pathways - Athalia rosae (coleseed sawfly)
KEGG pathway aroa01100
